Cardiolipin Biosynthesis CL(12:0/17:0/i-18:0/25:0) (PW267219)

Organism: Mus musculus
Category: Metabolic
Propagated by homology from PW192729

Summary
Cardiolipin (CL) is an important component of the inner mitochondrial membrane where it constitutes about 20% of the total lipid composition. It is essential for the optimal function of numerous enzymes that are involved in mitochondrial energy metabolism (Wikipedia). Cardiolipin biosynthesis occurs mainly in the mitochondria, but there also exists an alternative synthesis route for CDP-diacylglycerol that takes place in the endoplasmic reticulum. This second route may supplement this pathway. All membrane-localized enzymes are coloured dark green in the image. First, dihydroxyacetone phosphate (or glycerone phosphate) from glycolysis is used by the cytosolic enzyme glycerol-3-phosphate dehydrogenase [NAD(+)] to synthesize sn-glycerol 3-phosphate. Second, the mitochondrial outer membrane enzyme glycerol-3-phosphate acyltransferase esterifies an acyl-group to the sn-1 position of sn-glycerol 3-phosphate to form 1-acyl-sn-glycerol 3-phosphate (lysophosphatidic acid or LPA). Third, the enzyme 1-acyl-sn-glycerol-3-phosphate acyltransferase converts LPA into phosphatidic acid (PA or 1,2-diacyl-sn-glycerol 3-phosphate) by esterifying an acyl-group to the sn-2 position of the glycerol backbone. PA is then transferred to the inner mitochondrial membrane to continue cardiolipin synthesis. Fourth, magnesium-dependent phosphatidate cytidylyltransferase catalyzes the conversion of PA into CDP-diacylglycerol. Fifth, CDP-diacylglycerol--glycerol-3-phosphate 3-phosphatidyltransferase synthesizes phosphatidylglycerophosphate (PGP). Sixth, phosphatidylglycerophosphatase and protein-tyrosine phosphatase dephosphorylates PGP to form phosphatidylglycerol (PG). Last, cardiolipin synthase catalyzes the synthesis of cardiolipin by transferring a phosphatidyl group from a second CDP-diacylglycerol to PG. It requires a divalent metal cation cofactor.